One subsystem of KBase model GCF_000214375.1, a genome-scale metabolic model of Treponema primitia ZAS-2: 3 reactions and 2 genes.
The model file names no subsystems; reactions are grouped by the subsystem or pathway that their identifiers have in BiGG, VMH, KEGG or MetaCyc, so a group may be only a fragment of its pathway.

1. Na+/Proline-L symporter
   L-Proline [extracellular space] + Na+ [extracellular space] ⇌ L-Proline [cytosol] + Na+ [cytosol]
   Genes: TREPR_RS03110

2. phosphate transport in/out via three Na+ symporter, EC 2.A.58.-.-
   Phosphate [extracellular space] + 3 Na+ [extracellular space] ⇌ Phosphate [cytosol] + 3 Na+ [cytosol]
   Genes: TREPR_RS02640

3. calcium transport in/out via proton antiporter, EC 2.A.19.-.-
   Ca2+ [extracellular space] + H+ [cytosol] → Ca2+ [cytosol] + H+ [extracellular space]

Genes: TREPR_RS03110, TREPR_RS02640

Subsystem: Transport, extracellular